Cardiolipin Biosynthesis CL(14:0/14:1(9Z)/18:1(9Z)/18:1(9Z)) (SMP0096363, PW097386)

Organism: Drosophila melanogaster
Category: Metabolic

Steps
1. NADH + Dihydroxyacetone phosphate + Hydrogen Ion => NAD + Glycerol 3-phosphate; catalyst: Glycerol-3-phosphate dehydrogenase [NAD(+)], cytoplasmic (Gpdh)
2. Tetradecanoyl-CoA + Glycerol 3-phosphate => Coenzyme A + LPA(14:0/0:0); catalyst: BcDNA.GH07066 (mino)
3. LPA(14:0/0:0) + Myristoleoyl-CoA => Coenzyme A + PA(14:0/14:1(9Z)); catalyst: 1-acyl-sn-glycerol-3-phosphate acyltransferase (Agpat1)
4. Transport: PA(14:0/14:1(9Z)) [Mitochondrial Outer Membrane] => PA(14:0/14:1(9Z)) [Mitochondrial Inner Membrane]
5. PA(14:0/14:1(9Z)) + Cytidine triphosphate => CDP-DG(14:0/14:1(9Z)) + Pyrophosphate; catalyst: Phosphatidate cytidylyltransferase (CdsA-RA); EC 2.7.7.41
6. CDP-DG(14:0/14:1(9Z)) + Glycerol 3-phosphate => Cytidine monophosphate + PGP(14:0/14:1(9Z)); catalyst: CDP-diacylglycerol--glycerol-3-phosphate 3-phosphatidyltransferase (PL D); EC 2.7.8.5
7. Water + PGP(14:0/14:1(9Z)) => PG(14:0/14:1(9Z)) + Phosphate; catalyst: Phosphatidylglycerophosphatase and protein-tyrosine phosphatase 1 (PTPMT1)
8. CDP-DG(18:1(9Z)/18:1(9Z)) + PG(14:0/14:1(9Z)) => Cytidine monophosphate + CL(14:0/14:1(9Z)/18:1(9Z)/18:1(9Z)); catalyst: Probable cardiolipin synthase (CMP-forming) (CLS)

Linked pathways
Glycolysis via Dihydroxyacetone phosphate

Proteins
Phosphatidate cytidylyltransferase (CdsA-RA, B6IDT4); BcDNA.GH07066 (mino, Q9Y137); 1-acyl-sn-glycerol-3-phosphate acyltransferase (Agpat1, Q9VYJ4); Glycerol-3-phosphate dehydrogenase [NAD(+)], cytoplasmic (Gpdh, Q9VML0); CDP-diacylglycerol--glycerol-3-phosphate 3-phosphatidyltransferase (PL D, Q9VE36); Phosphatidylglycerophosphatase and protein-tyrosine phosphatase 1 (PTPMT1, Q9VCI6); Probable cardiolipin synthase (CMP-forming) (CLS, Q9VBN4)

Metabolites
CDP-DG(14:0/14:1(9Z)); CDP-DG(18:1(9Z)/18:1(9Z)); CL(14:0/14:1(9Z)/18:1(9Z)/18:1(9Z)); Coenzyme A; Cytidine monophosphate; Cytidine triphosphate; Dihydroxyacetone phosphate; Glycerol 3-phosphate; Hydrogen Ion; LPA(14:0/0:0); Myristoleoyl-CoA; NAD; NADH; PA(14:0/14:1(9Z)); PG(14:0/14:1(9Z)); PGP(14:0/14:1(9Z)); Phosphate; Pyrophosphate; Tetradecanoyl-CoA; Water

Summary
Cardiolipin (CL) is an important component of the inner mitochondrial membrane where it constitutes about 20% of the total lipid composition. It is essential for the optimal function of numerous enzymes that are involved in mitochondrial energy metabolism (Wikipedia). Cardiolipin biosynthesis occurs mainly in the mitochondria, but there also exists an alternative synthesis route for CDP-diacylglycerol that takes place in the endoplasmic reticulum. This second route may supplement this pathway. All membrane-localized enzymes are coloured dark green in the image. First, dihydroxyacetone phosphate (or glycerone phosphate) from glycolysis is used by the cytosolic enzyme glycerol-3-phosphate dehydrogenase [NAD(+)] to synthesize sn-glycerol 3-phosphate. Second, the mitochondrial outer membrane enzyme glycerol-3-phosphate acyltransferase esterifies an acyl-group to the sn-1 position of sn-glycerol 3-phosphate to form 1-acyl-sn-glycerol 3-phosphate (lysophosphatidic acid or LPA). Third, the enzyme 1-acyl-sn-glycerol-3-phosphate acyltransferase converts LPA into phosphatidic acid (PA or 1,2-diacyl-sn-glycerol 3-phosphate) by esterifying an acyl-group to the sn-2 position of the glycerol backbone. PA is then transferred to the inner mitochondrial membrane to continue cardiolipin synthesis. Fourth, magnesium-dependent phosphatidate cytidylyltransferase catalyzes the conversion of PA into CDP-diacylglycerol. Fifth, CDP-diacylglycerol--glycerol-3-phosphate 3-phosphatidyltransferase synthesizes phosphatidylglycerophosphate (PGP). Sixth, phosphatidylglycerophosphatase and protein-tyrosine phosphatase dephosphorylates PGP to form phosphatidylglycerol (PG). Last, cardiolipin synthase catalyzes the synthesis of cardiolipin by transferring a phosphatidyl group from a second CDP-diacylglycerol to PG. It requires a divalent metal cation cofactor.